Cysteine Metabolism in Saccharomyces cerevisiae S288C
Subsystem of Results_151015_negative_control_0.25_iMM904_NADcorrected_1127_FTHFLm_g_m_n_c (tlawrence3/Tasmanian-Devil), a genome-scale metabolic model of Saccharomyces cerevisiae S288C. It holds 5 reactions and 7 genes.
The model file names no subsystems; reactions are grouped by the subsystem or pathway that their identifiers have in BiGG, VMH, KEGG or MetaCyc, so a group may be only a fragment of its pathway.

1. Cysteine synthase (R_CYSS), EC 2.5.1.47, 2.5.1.65
   O Acetyl L serine -> Acetate + L_Cysteine  (cytosol)
   Genes: MCY1

2. Sulfate adenylyltransferase  ADP (R_SLFAT), EC 2.7.7.5
   AMP <-> Adenosine 5 phosphosulfate  (cytosol)
   Genes: APA1

3. Adenylyl-sulfate kinase (R_ADSK), EC 2.7.1.25
   Adenosine 5 phosphosulfate -> 3 Phosphoadenylyl sulfate  (cytosol)
   Genes: MET14

4. Phosphoadenylyl-sulfate reductase (thioredoxin) (R_PAPSR), EC 1.8.4.8
   3 Phosphoadenylyl sulfate + Reduced_thioredoxin -> Adenosine 3 5 bisphosphate + Oxidized_thioredoxin  (cytosol)
   Genes: (MET16 and TRX1) or (MET16 and TRX2)

5. 3',5'-bisphosphate nucleotidase (R_BPNT), EC 3.1.3.7, 3.1.3.97
   Adenosine 3 5 bisphosphate -> AMP  (cytosol)
   Genes: MET22

Genes: MET14, MET22, MCY1, MET16, TRX1, TRX2, APA1